One subsystem of SRR9222124.asm1 (Gibbons-Lab/2021_microbiome_course_data), a genome-scale metabolic model of an organism or community that the file does not name: 10 reactions and 10 genes.
The model file names no subsystems; reactions are grouped by the subsystem or pathway that their identifiers have in BiGG, VMH, KEGG or MetaCyc, so a group may be only a fragment of its pathway.

1. Fumarase, EC 4.2.1.2
   Fumarate + H2O ⇌ L-Malate  (cytosol)
   Genes: k79_49_48 or (k79_49_47 and k79_49_48)

2. Malate dehydrogenase, EC 1.1.1.299, 1.1.1.37
   L-Malate + NAD+ ⇌ H+ + NADH + Oxaloacetate  (cytosol)
   Genes: k79_66_33 or k79_66_73 or k79_83_35

3. Citrate synthase, EC 2.3.3.1, 2.3.3.16, 2.3.3.3
   Acetyl-CoA + H2O + Oxaloacetate → Citrate + CoA + H+  (cytosol)
   Genes: k79_126_11

4. Aconitate hydratase, EC 4.2.1.3
   Citrate ⇌ Isocitrate  (cytosol)
   Genes: k79_126_12

5. Aconitase (half-reaction B, Isocitrate hydro-lyase), EC 4.2.1.3
   Cis-Aconitate + H2O ⇌ Isocitrate  (cytosol)
   Genes: k79_126_12

6. Isocitrate dehydrogenase (NADP), EC 1.1.1.42
   Isocitrate + NADP+ ⇌ 2-Oxoglutarate + CO2 + NADPH  (cytosol)
   Genes: k79_126_13

7. 2-Oxogluterate dehydrogenase, EC 1.2.1.52, 1.2.4.2, 1.8.1.4, 2.3.1.61
   2-Oxoglutarate + CoA + NAD+ → CO2 + NADH + Succinyl-CoA  (cytosol)
   Genes: k79_89_173

8. Succinyl-CoA synthetase (ADP-forming), EC 6.2.1.5
   ATP + CoA + Succinate ⇌ ADP + Phosphate + Succinyl-CoA  (cytosol)

9. Aconitase (half-reaction A, Citrate hydro-lyase), EC 4.2.1.3
   Citrate ⇌ Cis-Aconitate + H2O  (cytosol)
   Genes: k79_126_12

10. Succinate dehydrogenase, EC 1.3.5.1
   FADH2 + Fumarate → FAD + Succinate  (cytosol)
   Genes: k79_44_13

Genes: k79_126_12, k79_89_173, k79_126_11, k79_49_48, k79_49_47, k79_126_13, k79_66_33, k79_66_73, k79_83_35, k79_44_13

Subsystem: Citric Acid Cycle